One subsystem of Gut microbiome atlas model msp_0389, a genome-scale metabolic model of Faecalibacterium prausnitzii 4 (metagenomic species pangenome msp_0389): 5 reactions.
The model file names no subsystems; reactions are grouped by the subsystem or pathway that their identifiers have in BiGG, VMH, KEGG or MetaCyc, so a group may be only a fragment of its pathway.

- NH3 + L-Glutamate -> 2 H2O + H+ + 4-Amino-4-cyanobutanoic acid in the cytosol. gamma-Amino-gamma-cyanobutanoate aminohydrolase (EC 3.5.5.1), no gene assigned.
- H2O + (R)-Amygdalin -> D-Glucose + (R)-Prunasin in the cytosol. amygdalin beta-glucosidase (EC 3.2.1.117), no gene assigned.
- H2O + (R)-Prunasin -> D-Glucose + Mandelonitrile in the cytosol. (R)-Prunasin beta-D-glucohydrolase (EC 3.2.1.118), no gene assigned.
- NH3 + Alanine -> 2 H2O + H+ + alpha-Aminopropiononitrile in the cytosol. alpha-Aminopropiononitrile aminohydrolase (EC 3.5.5.1), no gene assigned.
- NH3 + L-Alanine -> 2 H2O + H+ + alpha-Aminopropiononitrile in the cytosol. nitrilase (EC 3.5.5.1), no gene assigned.

Subsystem: Cyanoamino acid metabolism